Reactions with no subsystem in an organism or community that the file does not name (part 1 of 2)
Subsystem of filtered-Reactions.tbl (DriesClose/Validation-PaRMMoSaHN), a genome-scale metabolic model of an organism or community that the file does not name. It holds 330 reactions and 101 genes.

1. trehalose transport via PEP:Pyr PTS (rxn02005_c0)
   Phosphoenolpyruvate [cytosol] + TRHL [extracellular space] → Pyruvate [cytosol] + Trehalose 6-phosphate [cytosol]
   Genes: KDHFCO_05490

2. pyruvate reversible transport via proton symport (rxn05469_c0)
   H+ [extracellular space] + Pyruvate [extracellular space] ⇌ H+ [cytosol] + Pyruvate [cytosol]
   Genes: KDHFCO_02245

3. L-ascorbate transport via PEP:Pyr PTS (periplasm) (rxn08158_c0)
   Phosphoenolpyruvate [cytosol] + L-Ascorbate [extracellular space] ⇌ Pyruvate [cytosol] + L-Ascorbate 6-phosphate [cytosol]
   Genes: KDHFCO_04540

4. ATP phosphohydrolase (polar-amino-acid-importing) (rxn05146_c0), EC 3.6.3.21
   H2O [cytosol] + ATP [cytosol] + L-Glutamate [extracellular space] → Phosphate [cytosol] + H+ [cytosol] + ADP [cytosol] + L-Glutamate [cytosol]
   Genes: KDHFCO_10045 or KDHFCO_10050 or KDHFCO_10265

5. GLUt2 (rxn05297_c0)
   L-Glutamate [extracellular space] + H+ [extracellular space] ⇌ H+ [cytosol] + L-Glutamate [cytosol]
   Genes: KDHFCO_06140 or KDHFCO_07570 or KDHFCO_12885

6. Na+/glutamate symport (rxn05298_c0)
   L-Glutamate [extracellular space] + Na+ [extracellular space] ⇌ L-Glutamate [cytosol] + Na+ [cytosol]
   Genes: KDHFCO_06140 or KDHFCO_07570 or KDHFCO_12885

7. Bacterial Gram-positive biomass reaction (bio1)
   36.5027 H2O + 0.0051655 TPP + 0.0051655 Riboflavin + 41.3099 ATP + 0.0051655 NAD + 0.302882 L-Glutamate + 0.302882 L-Glutamine + 0.0051655 GSH + 0.0051655 NADP + 0.0051655 CoA + 0.0434227 UTP + 0.0051655 FAD + 0.0051655 Pyridoxal phosphate + 0.131708 L-Methionine + 0.0051655 S-Adenosyl-L-methionine + 0.25153 L-Serine + 0.310489 L-Alanine + 0.065235 GTP + 0.172124 L-Aspartate + 0.475006 Glycine + 0.37563 L-Lysine + 0.172124 L-Asparagine + 0.00729445 Sulfate + 0.224427 L-Arginine + 0.0401912 CTP + 0.063239 L-Tryptophan + 0.204457 L-Phenylalanine + 0.128855 L-Tyrosine + 0.0660919 L-Cysteine + 0.0051655 Tetrahydrofolate + 0.0051655 10-Formyltetrahydrofolate + 0.216819 L-Threonine + 0.403208 L-Leucine + 0.0142772 dATP + 0.0051655 Putrescine + 0.0950963 L-Histidine + 0.357086 L-Valine + 0.0277901 dGTP + 0.0142772 TTP + 0.313818 L-Isoleucine + 0.0277901 dCTP + 0.00189232 Bactoprenyl diphosphate + 0.0051655 Heme + 0.00729445 Mn2+ + 0.00729445 Zn2+ + 0.186864 L-Proline + 0.00729445 Co2+ + 0.0051655 Spermidine + 0.00729445 fe3 + 0.0051655 ACP + 0.00729445 Ca2+ + 0.00729445 Cu2+ + 0.00729445 Fe2+ + 0.00729445 K+ + 0.00729445 Cl- + 0.00729445 Mg + 0.00189232 glycerol teichoic acid (n=45), linked, unsubstituted + 0.00189232 glycerol teichoic acid (n=45), linked, glucose substituted + 0.00189232 glycerol teichoic acid (n=45), linked, D-ala substituted + 0.00189232 Stearoyllipoteichoic acid (n=24), linked, unsubstituted + 0.00189232 Isoheptadecanoyllipoteichoic acid (n=24), linked, unsubstituted + 0.00189232 Anteisoheptadecanoyllipoteichoic acid (n=24), linked, unsubstituted + 0.0051655 5-Methyltetrahydrofolate + 0.0051655 Calomide + 0.0051655 Siroheme + 0.00868943 Phosphatidylglycerol dioctadecanoyl + 0.00868943 Stearoylcardiolipin (B. subtilis) + 0.00868943 Diisoheptadecanoylphosphatidylglycerol + 0.00868943 Isoheptadecanoylcardiolipin (B. subtilis) + 0.00868943 Dianteisoheptadecanoylphosphatidylglycerol + 0.00868943 Anteisoheptadecanoylcardiolipin (B. subtilis) + 0.00868943 phosphatidylethanolamine dioctadecanoyl + 0.00868943 Dianteisoheptadecanoylphosphatidylethanolamine + 0.00868943 Diisoheptadecanoylphosphatidylethanolamine + 0.00189232 tcam + 0.00189232 Peptidoglycan polymer (n subunits) + 0.00189232 Stearoyllipoteichoic acid (n=24), linked, glucose substituted + 0.00189232 Isoheptadecanoyllipoteichoic acid (n=24), linked, glucose substituted + 0.00189232 Anteisoheptadecanoyllipoteichoic acid (n=24), linked, glucose substituted + 0.00189232 Stearoyllipoteichoic acid (n=24), linked, N-acetyl-D-glucosamine + 0.00189232 Isoheptadecanoyllipoteichoic acid (n=24), linked, N-acetyl-D-glucosamine + 0.00189232 Anteisoheptadecanoyllipoteichoic acid (n=24), linked, N-acetyl-D-glucosamine + 0.00189232 Stearoyllipoteichoic acid (n=24), linked, D-alanine substituted + 0.00189232 Isoheptadecanoyllipoteichoic acid (n=24), linked, D-alanine substituted + 0.00189232 Anteisoheptadecanoyllipoteichoic acid (n=24), linked, D-alanine substituted → 0.285899 PPi + 41.2497 Phosphate + 41.257 H+ + 41.257 ADP + 0.0051655 apo-ACP + 0.00756929 Peptidoglycan polymer (n-1 subunits) + 0.0051655 Dimethylbenzimidazole + 0.0051655 Cobinamide + Biomass  (cytosol)

8. Nicotinate-nucleotide:dimethylbenzimidazole phospho-D-ribosyltransferase (rxn02897_c0), EC 2.4.2.21
   Nicotinate ribonucleotide + Dimethylbenzimidazole ⇌ H+ + Niacin + alpha-Ribazole 5'-phosphate  (cytosol)

9. Nicotinic acid transport via proton symport (periplasm) (rxn12806_c0)
   H+ [extracellular space] + Niacin [extracellular space] ⇌ H+ [cytosol] + Niacin [cytosol]
   Genes: KDHFCO_06975

10. alpha-ribazole 5-phosphate phosphatase (rxn03150_c0), EC 3.1.3.73
   H2O + alpha-Ribazole 5'-phosphate → Phosphate + alpha-Ribazole  (cytosol)

11. Adenosylcobalamin 5'-phosphate synthase (rxn03538_c0), EC 2.7.8.26
   alpha-Ribazole + Adenosylcobinamide-GDP ⇌ H+ + GMP + Calomide  (cytosol)

12. ATP:cobinamide Cobeta-adenosyltransferase (rxn05029_c0), EC 2.5.1.17
   ATP + Cobinamide ⇌ Triphosphate + Adenosyl cobinamide  (cytosol)

13. Adenosyl cobinamide kinase (rxn03536_c0), EC 2.7.1.156
   ATP + Adenosyl cobinamide → H+ + ADP + Adenosyl cobinamide phosphate  (cytosol)

14. Adenosyl cobinamide phosphate guanyltransferase (rxn03537_c0), EC 2.7.7.62
   GTP + Adenosyl cobinamide phosphate ⇌ PPi + Adenosylcobinamide-GDP  (cytosol)

15. Peptidoglycan subunit synthesis (rxn10199_c0)
   Undecaprenyl-diphospho-N-acetylmuramoyl--N-acetylglucosamine-L-ala-D-glu-meso-2-6-diaminopimeloyl-D-ala-D-ala + Peptidoglycan polymer (n-1 subunits) ⇌ Bactoprenyl diphosphate + Peptidoglycan polymer (n subunits)  (cytosol)

16. ATP:L-glutamate 1-phosphotransferase (rxn00181_c0), EC 2.7.2.13
   H+ + ATP + L-Glutamate ⇌ ADP + L-Glutamyl 1-phosphate  (cytosol)

17. D-Glucose-ABC transport (rxn05147_c0), EC 7.5.2.-
   H2O [cytosol] + ATP [cytosol] + D-Glucose [extracellular space] → Phosphate [cytosol] + H+ [cytosol] + D-Glucose [cytosol] + ADP [cytosol]
   Genes: KDHFCO_02320 or KDHFCO_04145

18. ATP phosphohydrolase (polar-amino-acid-importing) (rxn05152_c0), EC 3.6.3.21
   H2O [cytosol] + ATP [cytosol] + L-Aspartate [extracellular space] → Phosphate [cytosol] + H+ [cytosol] + ADP [cytosol] + L-Aspartate [cytosol]
   Genes: KDHFCO_10050 or KDHFCO_10265

19. Aspartate-H+ symport (rxn05217_c0)
   L-Aspartate [extracellular space] + H+ [extracellular space] ⇌ H+ [cytosol] + L-Aspartate [cytosol]
   Genes: KDHFCO_00340 or KDHFCO_07570

20. sulfate-transporting ATPase (rxn05153_c0), EC 3.6.3.25
   H2O [cytosol] + ATP [cytosol] + Sulfate [extracellular space] → Phosphate [cytosol] + H+ [cytosol] + ADP [cytosol] + Sulfate [cytosol]

21. sulfate transport in via proton symport (rxn05651_c0), EC 2.A.53.-.-
   Sulfate [extracellular space] + 2 H+ [extracellular space] ⇌ 2 H+ [cytosol] + Sulfate [cytosol]
   Genes: KDHFCO_04480 or KDHFCO_05320 or KDHFCO_06310

22. sulfate transport via sodium symport (rxn12811_c0)
   Sulfate [extracellular space] + 2 Na+ [extracellular space] ⇌ Sulfate [cytosol] + 2 Na+ [cytosol]
   Genes: KDHFCO_04480 or KDHFCO_05320 or KDHFCO_06310

23. choline transport via ABC system (rxn05159_c0)
   H2O [cytosol] + ATP [cytosol] + Choline [extracellular space] → Phosphate [cytosol] + H+ [cytosol] + ADP [cytosol] + Choline [cytosol]
   Genes: KDHFCO_02320 or KDHFCO_05505 or KDHFCO_05510 or KDHFCO_08825

24. D-galactose transport via ABC system (rxn05162_c0)
   H2O [cytosol] + ATP [cytosol] + Galactose [extracellular space] → Phosphate [cytosol] + H+ [cytosol] + ADP [cytosol] + Galactose [cytosol]
   Genes: KDHFCO_02320 or KDHFCO_04145

25. D-galactose transport in via proton symport (rxn05566_c0)
   Galactose [extracellular space] + H+ [extracellular space] ⇌ H+ [cytosol] + Galactose [cytosol]
   Genes: KDHFCO_11620

26. nonpolar-amino-acid-transporting ATPase (rxn05165_c0), EC 3.6.3.22
   H2O [cytosol] + ATP [cytosol] + L-Proline [extracellular space] → Phosphate [cytosol] + H+ [cytosol] + ADP [cytosol] + L-Proline [cytosol]
   Genes: KDHFCO_05505 or KDHFCO_05510 or KDHFCO_08820 or KDHFCO_08825 or KDHFCO_10045 or KDHFCO_10265

27. Na+/Proline-L symporter (rxn05221_c0)
   L-Proline [extracellular space] + Na+ [extracellular space] ⇌ L-Proline [cytosol] + Na+ [cytosol]
   Genes: KDHFCO_01985 or KDHFCO_12885

28. L-proline transport in via proton symport (rxn05638_c0)
   L-Proline [extracellular space] + H+ [extracellular space] ⇌ H+ [cytosol] + L-Proline [cytosol]
   Genes: KDHFCO_01985 or KDHFCO_12885

29. transport of l-proline [extraorganism-cytosol](secondary symport) (rxn12451_c0)
   H+ [extracellular space] + L-Proline [periplasm] ⇌ H+ [cytosol] + L-Proline [cytosol]
   Genes: KDHFCO_01985 or KDHFCO_12885

30. D-xylose transport via ABC system (rxn05167_c0)
   H2O [cytosol] + ATP [cytosol] + Xylose [extracellular space] → Phosphate [cytosol] + H+ [cytosol] + ADP [cytosol] + Xylose [cytosol]
   Genes: KDHFCO_02320 or KDHFCO_04145 or KDHFCO_05885

31. nonpolar-amino-acid-transporting ATPase (rxn05168_c0), EC 3.6.3.22
   H2O [cytosol] + ATP [cytosol] + L-Valine [extracellular space] → Phosphate [cytosol] + H+ [cytosol] + ADP [cytosol] + L-Valine [cytosol]
   Genes: KDHFCO_10045 or KDHFCO_10265

32. L-valine transport in via sodium symport (rxn05242_c0)
   L-Valine [extracellular space] + Na+ [extracellular space] ⇌ L-Valine [cytosol] + Na+ [cytosol]
   Genes: KDHFCO_00625 or KDHFCO_03460 or KDHFCO_12885

33. L-valine transport in via proton symport (rxn05669_c0)
   L-Valine [extracellular space] + H+ [extracellular space] ⇌ H+ [cytosol] + L-Valine [cytosol]
   Genes: KDHFCO_00625 or KDHFCO_03460 or KDHFCO_12885

34. ATP phosphohydrolase (taurine-importing) (rxn05172_c0), EC 3.6.3.36, 3.A.1.17.-
   H2O [cytosol] + ATP [cytosol] + Taurine [extracellular space] → Phosphate [cytosol] + H+ [cytosol] + ADP [cytosol] + Taurine [cytosol]
   Genes: KDHFCO_05505 or KDHFCO_06960

35. L-arabinose transport via ABC system (rxn05173_c0)
   H2O [cytosol] + ATP [cytosol] + L-Arabinose [extracellular space] → Phosphate [cytosol] + H+ [cytosol] + ADP [cytosol] + L-Arabinose [cytosol]
   Genes: KDHFCO_02320 or KDHFCO_04145 or KDHFCO_05885

36. thiamine transport via ABC system (rxn05177_c0), EC 7.6.2.p
   H2O [cytosol] + ATP [cytosol] + Thiamin [extracellular space] → Phosphate [cytosol] + H+ [cytosol] + ADP [cytosol] + Thiamin [cytosol]
   Genes: KDHFCO_01820 or KDHFCO_06960

37. Thiamine transporter (rxn09657_c0)
   Thiamin [extracellular space] + H+ [extracellular space] ⇌ H+ [cytosol] + Thiamin [cytosol]
   Genes: KDHFCO_02890

38. Glycine betaine transport via ABC system (rxn05181_c0), EC 3.A.1.12.-
   H2O [cytosol] + ATP [cytosol] + BET [extracellular space] → Phosphate [cytosol] + H+ [cytosol] + ADP [cytosol] + BET [cytosol]
   Genes: KDHFCO_05505 or KDHFCO_05510 or KDHFCO_08820 or KDHFCO_08825

39. Uracil permease (rxn05197_c0), EC 2.A.40.-.-
   H+ [extracellular space] + Uracil [extracellular space] ⇌ H+ [cytosol] + Uracil [cytosol]
   Genes: KDHFCO_04665

40. transport of uracil [extraorganism-cytosol](secondary symport) (rxn12368_c0)
   H+ [extracellular space] + Uracil [periplasm] ⇌ H+ [cytosol] + Uracil [cytosol]
   Genes: KDHFCO_04665

41. Transport of cytidine, extracellular (rxn05198_c0)
   H+ [extracellular space] + Cytidine [extracellular space] ⇌ H+ [cytosol] + Cytidine [cytosol]
   Genes: KDHFCO_05885

42. cytidine transport in via sodium symport (rxn10857_c0)
   Cytidine [extracellular space] + Na+ [extracellular space] ⇌ Cytidine [cytosol] + Na+ [cytosol]
   Genes: KDHFCO_05885

43. Uridine permease (rxn05199_c0)
   H+ [extracellular space] + Uridine [extracellular space] ⇌ H+ [cytosol] + Uridine [cytosol]
   Genes: KDHFCO_04480

44. uridine transport in via sodium symport (rxn10895_c0)
   Uridine [extracellular space] + Na+ [extracellular space] ⇌ Uridine [cytosol] + Na+ [cytosol]
   Genes: KDHFCO_04480

45. transport of uridine [extraorganism-cytosol](secondary symport) (rxn12460_c0)
   H+ [extracellular space] + Uridine [periplasm] ⇌ H+ [cytosol] + Uridine [cytosol]
   Genes: KDHFCO_04480

46. Xanthine ion-coupled transport (rxn05202_c0), EC 2.A.40.-.-
   H+ [extracellular space] + XAN [extracellular space] ⇌ H+ [cytosol] + XAN [cytosol]
   Genes: KDHFCO_09895

47. transport of xanthine [extraorganism-cytosol](secondary symport) (rxn12440_c0)
   H+ [extracellular space] + XAN [periplasm] ⇌ H+ [cytosol] + XAN [cytosol]
   Genes: KDHFCO_09895

48. Guanosine ion-coupled transport (rxn05204_c0)
   H+ [extracellular space] + Guanosine [extracellular space] ⇌ H+ [cytosol] + Guanosine [cytosol]
   Genes: KDHFCO_01860 or KDHFCO_09895

49. transport of guanosine [extraorganism-cytosol](secondary symport) (rxn12427_c0)
   H+ [extracellular space] + Guanosine [periplasm] ⇌ H+ [cytosol] + Guanosine [cytosol]
   Genes: KDHFCO_01860 or KDHFCO_09895

50. Na+/malate symporter (rxn05207_c0)
   L-Malate [extracellular space] + 2 Na+ [extracellular space] ⇌ L-Malate [cytosol] + 2 Na+ [cytosol]
   Genes: KDHFCO_08490

51. Maltose permease MAL31 (rxn05605_c0), EC 2.A.56.-.-
   2 H+ [extracellular space] + L-Malate [extracellular space] ⇌ 2 H+ [cytosol] + L-Malate [cytosol]
   Genes: KDHFCO_08490

52. transport of malate [extraorganism-cytosol](secondary symport) TDT family (rxn12446_c0)
   H+ [extracellular space] + L-Malate [periplasm] ⇌ H+ [cytosol] + L-Malate [cytosol]
   Genes: KDHFCO_08490

53. phosphate Na+ symporter (rxn05210_c0)
   Phosphate [extracellular space] + 2 Na+ [extracellular space] ⇌ Phosphate [cytosol] + 2 Na+ [cytosol]
   Genes: KDHFCO_01860

54. Transport of citrate, extracellular (rxn05211_c0), EC 2.A.1.6.-
   3 H+ [extracellular space] + Citrate [extracellular space] ⇌ 3 H+ [cytosol] + Citrate [cytosol]

55. transport of citrate [extraorganism-cytosol](secondary symport) (rxn12371_c0)
   H+ [extracellular space] + Citrate [periplasm] ⇌ H+ [cytosol] + Citrate [cytosol]

56. Alanine-Sodium symporter (rxn05215_c0)
   Na+ [extracellular space] + L-Alanine [extracellular space] ⇌ L-Alanine [cytosol] + Na+ [cytosol]
   Genes: KDHFCO_01980 or KDHFCO_01985 or KDHFCO_06365 or KDHFCO_10415 or KDHFCO_12885

57. L-alanine transport in via proton symport (rxn05496_c0)
   H+ [extracellular space] + L-Alanine [extracellular space] ⇌ H+ [cytosol] + L-Alanine [cytosol]
   Genes: KDHFCO_01980 or KDHFCO_01985 or KDHFCO_06365 or KDHFCO_10415 or KDHFCO_12885

58. Biotin ABC transporter (rxn05223_c0)
   H2O [cytosol] + ATP [cytosol] + BIOT [extracellular space] → Phosphate [cytosol] + H+ [cytosol] + ADP [cytosol] + BIOT [cytosol]
   Genes: KDHFCO_01525 or KDHFCO_01530

59. Riboflavin permease (rxn05224_c0)
   Riboflavin [extracellular space] ⇌ Riboflavin [cytosol]
   Genes: KDHFCO_06225

60. D-glucose transport via PEP:Pyr PTS (rxn05226_c0)
   Phosphoenolpyruvate [cytosol] + D-Glucose [extracellular space] → Pyruvate [cytosol] + D-glucose-6-phosphate [cytosol]
   Genes: KDHFCO_03845 or KDHFCO_03855

61. alpha-D-Glucose 1-phosphate 1,6-phosphomutase (rxn00704_c0), EC 5.4.2.2, 5.4.2.5
   Glucose-1-phosphate ⇌ D-glucose-6-phosphate  (cytosol)

62. PHEt6 (rxn05306_c0), EC 2.A.3.1.-
   H+ [extracellular space] + L-Phenylalanine [extracellular space] ⇌ H+ [cytosol] + L-Phenylalanine [cytosol]
   Genes: KDHFCO_01985 or KDHFCO_10415 or KDHFCO_12885

63. SERt2 (rxn05307_c0), EC 2.A.42.-.-
   H+ [extracellular space] + L-Serine [extracellular space] ⇌ H+ [cytosol] + L-Serine [cytosol]
   Genes: KDHFCO_01980 or KDHFCO_01985 or KDHFCO_12835

64. L-serine via sodium symport (periplasm) (rxn09247_c0)
   Na+ [extracellular space] + L-Serine [extracellular space] ⇌ L-Serine [cytosol] + Na+ [cytosol]
   Genes: KDHFCO_01980 or KDHFCO_01985 or KDHFCO_12835

65. Phosphatidylserine syntase (n-C18:0) (rxn09210_c0), EC 2.7.8.8
   L-Serine + CDP-1,2-dioctadecanoylglycerol → 2 H+ + CMP + phosphatidylserine dioctadecanoyl  (cytosol)

66. Phosphatidylserine decarboxylase (n-C18:0) (rxn09202_c0), EC 4.1.1.65
   2 H+ + phosphatidylserine dioctadecanoyl → CO2 + phosphatidylethanolamine dioctadecanoyl  (cytosol)

67. isoheptadecanoyl-CDPdiacylglycerol-serine O-phosphatidyltransferase (rxn10226_c0), EC 2.7.8.8
   L-Serine + CDP-1,2-diisoheptadecanoylglycerol → 2 H+ + CMP + Diisoheptadecanoylphosphatidylserine  (cytosol)

68. isoheptadecanoyl-phosphatidylserine decarboxylase (rxn10232_c0), EC 4.1.1.65
   2 H+ + Diisoheptadecanoylphosphatidylserine ⇌ CO2 + Diisoheptadecanoylphosphatidylethanolamine  (cytosol)

69. anteisoheptadecanoyl-CDPdiacylglycerol-serine O-phosphatidyltransferase (rxn10227_c0), EC 2.7.8.8
   L-Serine + CDP-1,2-dianteisoheptadecanoylglycerol → 2 H+ + CMP + Dianteisoheptadecanoylphosphatidylserine  (cytosol)

70. anteisoheptadecanoyl-phosphatidylserine decarboxylase (rxn10233_c0), EC 4.1.1.65
   2 H+ + Dianteisoheptadecanoylphosphatidylserine ⇌ CO2 + Dianteisoheptadecanoylphosphatidylethanolamine  (cytosol)

71. Inorganic phosphate transporter (rxn05312_c0), EC 2.A.20.-.-
   Phosphate [extracellular space] + 2 H+ [extracellular space] ⇌ Phosphate [cytosol] + 2 H+ [cytosol]
   Genes: KDHFCO_01860

72. INSt2r (rxn05316_c0)
   H+ [extracellular space] + Inosine [extracellular space] ⇌ H+ [cytosol] + Inosine [cytosol]
   Genes: KDHFCO_01860

73. transport of inosine [extraorganism-cytosol](secondary symport) (rxn12445_c0)
   H+ [extracellular space] + Inosine [periplasm] ⇌ H+ [cytosol] + Inosine [cytosol]
   Genes: KDHFCO_01860

74. ADNt2r (rxn05318_c0)
   H+ [extracellular space] + Adenosine [extracellular space] ⇌ H+ [cytosol] + Adenosine [cytosol]
   Genes: KDHFCO_01860

75. transport of adenosine [extraorganism-cytosol](secondary symport) (rxn12381_c0)
   H+ [extracellular space] + Adenosine [periplasm] ⇌ H+ [cytosol] + Adenosine [cytosol]
   Genes: KDHFCO_01860

76. Ammonia transport via diffusion (rxn05466_c0)
   NH3 [extracellular space] ⇌ NH3 [cytosol]
   Genes: KDHFCO_04760

77. N-Acetyl-D-glucosamine transport via PEP:Pyr PTS (rxn05485_c0)
   Phosphoenolpyruvate [cytosol] + N-Acetyl-D-glucosamine [extracellular space] → Pyruvate [cytosol] + N-Acetyl-D-glucosamine 6-phosphate [cytosol]
   Genes: KDHFCO_03430 or KDHFCO_03845

78. D-alanine transport via proton symport (rxn05494_c0), EC 2.A.3.1.-
   H+ [extracellular space] + D-Alanine [extracellular space] ⇌ H+ [cytosol] + D-Alanine [cytosol]
   Genes: KDHFCO_01980 or KDHFCO_01985 or KDHFCO_10415 or KDHFCO_12885

79. D-Alanine-Sodium symporter (rxn13660_c0)
   Na+ [extracellular space] + D-Alanine [extracellular space] ⇌ D-Alanine [cytosol] + Na+ [cytosol]
   Genes: KDHFCO_01980 or KDHFCO_01985 or KDHFCO_10415 or KDHFCO_12885

80. D-alanine-poly(phosphoribitol) ligase (rxn10191_c0), EC 6.1.1.13
   45 ATP + 45 D-Alanine + Prenol-45n teichoic acid → 45 PPi + 90 H+ + 45 AMP + Prenol-45n teichoic acid-alanine substituted  (cytosol)

81. stearoyl-lipoteichoic acid synthesis (n=24), unlinked, D-alanine substituted (rxn10318_c0)
   24 ATP + 24 D-Alanine + Stearoyllipoteichoic acid (n=24), linked, unsubstituted → 24 PPi + 48 H+ + 24 AMP + Stearoyllipoteichoic acid (n=24), linked, D-alanine substituted  (cytosol)

82. isoheptadecanoyl-lipoteichoic acid synthesis (n=24), unlinked, D-alanine substituted (rxn10319_c0)
   24 ATP + 24 D-Alanine + Isoheptadecanoyllipoteichoic acid (n=24), linked, unsubstituted → 24 PPi + 48 H+ + 24 AMP + Isoheptadecanoyllipoteichoic acid (n=24), linked, D-alanine substituted  (cytosol)

83. anteisoheptadecanoyl-lipoteichoic acid synthesis (n=24), unlinked, D-alanine substituted (rxn10320_c0)
   24 ATP + 24 D-Alanine + Anteisoheptadecanoyllipoteichoic acid (n=24), linked, unsubstituted → 24 PPi + 48 H+ + 24 AMP + Anteisoheptadecanoyllipoteichoic acid (n=24), linked, D-alanine substituted  (cytosol)

84. arsenite transporter via uniport (rxn05507_c0)
   Arsenite [cytosol] ⇌ Arsenite [extracellular space]
   Genes: KDHFCO_06510 or KDHFCO_06520

85. cellobiose transport via PEP:Pyr PTS (rxn05518_c0)
   Phosphoenolpyruvate [cytosol] + CELB [extracellular space] → Pyruvate [cytosol] + cellobiose 6-phoshate [cytosol]
   Genes: KDHFCO_00990 or KDHFCO_02290 or KDHFCO_05490 or KDHFCO_06490

86. D-fructose transport via PEP:Pyr PTS (rxn05560_c0)
   Phosphoenolpyruvate [cytosol] + D-Fructose [extracellular space] → Pyruvate [cytosol] + D-fructose-1-phosphate [cytosol]
   Genes: KDHFCO_00140 or KDHFCO_00670 or KDHFCO_03845 or KDHFCO_03855 or KDHFCO_05490 or KDHFCO_08140

87. Proline-specific permease (rxn05564_c0)
   H+ [extracellular space] + GABA [extracellular space] ⇌ H+ [cytosol] + GABA [cytosol]
   Genes: KDHFCO_06140 or KDHFCO_07570 or KDHFCO_12885

88. transport of 4-aminobutyrate [extraorganism-cytosol](secondary symport) (rxn12377_c0)
   H+ [extracellular space] + GABA [periplasm] ⇌ H+ [cytosol] + GABA [cytosol]
   Genes: KDHFCO_06140 or KDHFCO_07570 or KDHFCO_12885

89. D-glucosamine transport via PEP:Pyr PTS (rxn05569_c0)
   Phosphoenolpyruvate [cytosol] + GLUM [extracellular space] → Pyruvate [cytosol] + D-Glucosamine phosphate [cytosol]
   Genes: KDHFCO_00990 or KDHFCO_02290 or KDHFCO_03430 or KDHFCO_03845 or KDHFCO_03855 or KDHFCO_05490 or KDHFCO_06490

90. D-gluconate transport via proton symport, reversible (rxn05571_c0)
   H+ [extracellular space] + GLCN [extracellular space] ⇌ H+ [cytosol] + GLCN [cytosol]
   Genes: KDHFCO_03855 or KDHFCO_12835

91. D-glucose transport in via proton symport (rxn05573_c0)
   D-Glucose [extracellular space] + H+ [extracellular space] → H+ [cytosol] + D-Glucose [cytosol]
   Genes: KDHFCO_06920 or KDHFCO_13375

92. glycerol-3-phosphate transport in via proton symport (rxn05578_c0)
   H+ [extracellular space] + Glycerol-3-phosphate [extracellular space] ⇌ H+ [cytosol] + Glycerol-3-phosphate [cytosol]
   Genes: KDHFCO_02805

93. CTP:sn-glycerol-3-phosphate cytidylyltransferase (rxn00621_c0), EC 2.7.7.39
   CTP + Glycerol-3-phosphate ⇌ PPi + CDPglycerol  (cytosol)

94. glycerol-3-phosphate acyltransferase (C18:0) (rxn08551_c0), EC 2.3.1.15
   Glycerol-3-phosphate + Octadecanoyl-ACP → ACP + 1-octadecanoyl-sn-glycerol 3-phosphate  (cytosol)

95. 1-octadecanoyl-sn-glycerol 3-phosphate O-acyltransferase (n-C18:0) (rxn08088_c0), EC 2.3.1.51
   H+ + Octadecanoyl-ACP + 1-octadecanoyl-sn-glycerol 3-phosphate → ACP + 1,2-dioctadecanoyl-sn-glycerol 3-phosphate  (cytosol)

96. Phosphatidate phosphatase (n-C18:0) (rxn09067_c0), EC 3.1.3.4
   H2O + 1,2-dioctadecanoyl-sn-glycerol 3-phosphate → Phosphate + H+ + 1,2-Diacyl-sn-glycerol dioctadecanoyl  (cytosol)

97. stearoyl-UDP-glucosyltransferase (monoglucosyl) (rxn10282_c0)
   UDP-glucose + 1,2-Diacyl-sn-glycerol dioctadecanoyl ⇌ UDP + Monoglucosyl-1,2 distearoylglycerol  (cytosol)

98. stearoyl-UDP-glucosyltransferase (diglucosyl) (rxn10273_c0)
   UDP-glucose + Monoglucosyl-1,2 distearoylglycerol ⇌ UDP + Diglucosyl-1,2 distearoylglycerol  (cytosol)

99. isoheptadecanoyl-glycerol-3-phosphate O-acyltransferase (rxn10205_c0), EC 2.3.1.15
   Glycerol-3-phosphate + fa11coa → CoA + 1-isoheptadecanoyl-sn-glycerol 3-phosphate  (cytosol)

100. isoheptadecanoyl-1-acylglycerol-3-phosphate O-acyltransferase (rxn10214_c0), EC 2.3.1.51
   fa11coa + 1-isoheptadecanoyl-sn-glycerol 3-phosphate → H+ + CoA + 1,2-diisoheptadecanoyl-sn-glycerol 3-phosphate  (cytosol)

101. isoheptadecanoyl-phosphatidic acid phosphatase (rxn10238_c0), EC 3.1.3.4
   H2O + 1,2-diisoheptadecanoyl-sn-glycerol 3-phosphate → Phosphate + H+ + 1,2-Diisoheptadecanoyl-sn-glycerol  (cytosol)

102. isoheptadecanoyl-UDP-glucosyltransferase (monoglucosyl) (rxn10283_c0)
   UDP-glucose + 1,2-Diisoheptadecanoyl-sn-glycerol ⇌ UDP + Monoglucosyl-1,2 diisoheptadecanoylglycerol  (cytosol)

103. isoheptadecanoyl-UDP-glucosyltransferase (diglucosyl) (rxn10274_c0)
   UDP-glucose + Monoglucosyl-1,2 diisoheptadecanoylglycerol ⇌ UDP + Diglucosyl-1,2 diisoheptadecanoylglycerol  (cytosol)

104. anteisoheptadecanoyl-glycerol-3-phosphate O-acyltransferase (rxn10206_c0), EC 2.3.1.15
   Glycerol-3-phosphate + fa12coa → CoA + 1-anteisoheptadecanoyl-sn-glycerol 3-phosphate  (cytosol)

105. anteisoheptadecanoyl-1-acylglycerol-3-phosphate O-acyltransferase (rxn10215_c0), EC 2.3.1.51
   fa12coa + 1-anteisoheptadecanoyl-sn-glycerol 3-phosphate → H+ + CoA + 1,2-dianteisoheptadecanoyl-sn-glycerol 3-phosphate  (cytosol)

106. anteisoheptadecanoyl-phosphatidic acid phosphatase (rxn10239_c0), EC 3.1.3.4
   H2O + 1,2-dianteisoheptadecanoyl-sn-glycerol 3-phosphate → Phosphate + H+ + 1,2-Dianteisoheptadecanoyl-sn-glycerol  (cytosol)

107. anteisoheptadecanoyl-UDP-glucosyltransferase (monoglucosyl) (rxn10284_c0)
   UDP-glucose + 1,2-Dianteisoheptadecanoyl-sn-glycerol ⇌ UDP + Monoglucosyl-1,2 dianteisoheptadecanoylglycerol  (cytosol)

108. anteisoheptadecanoyl-UDP-glucosyltransferase (diglucosyl) (rxn10275_c0)
   UDP-glucose + Monoglucosyl-1,2 dianteisoheptadecanoylglycerol ⇌ UDP + Diglucosyl-1,2 dianteisoheptadecanoylglycerol  (cytosol)

109. glycine transport in/out via proton symport (rxn05582_c0), EC 2.A.3.1.-
   H+ [extracellular space] + Glycine [extracellular space] ⇌ H+ [cytosol] + Glycine [cytosol]
   Genes: KDHFCO_01980 or KDHFCO_01985 or KDHFCO_12885

110. glycine transport in via sodium symport (periplasm) (rxn08661_c0)
   Na+ [extracellular space] + Glycine [extracellular space] ⇌ Glycine [cytosol] + Na+ [cytosol]
   Genes: KDHFCO_01980 or KDHFCO_01985 or KDHFCO_12885

111. Myo-inositol transporter 1 (rxn05593_c0)
   H+ [extracellular space] + L-Inositol [extracellular space] ⇌ H+ [cytosol] + L-Inositol [cytosol]
   Genes: KDHFCO_02320

112. Na+/myo-inositol symporter (periplasm) (rxn08752_c0)
   Na+ [extracellular space] + L-Inositol [extracellular space] ⇌ L-Inositol [cytosol] + Na+ [cytosol]
   Genes: KDHFCO_02320

113. potassium irreversible transport via proton symporter (rxn05595_c0), EC 2.A.37.-.-
   H+ [cytosol] + K+ [extracellular space] ⇌ H+ [extracellular space] + K+ [cytosol]
   Genes: KDHFCO_02100 or KDHFCO_03120 or KDHFCO_04645 or KDHFCO_06310 or KDHFCO_11340

114. D-mannose transport via PEP:Pyr PTS (rxn05610_c0)
   Phosphoenolpyruvate [cytosol] + D-Mannose [extracellular space] → Pyruvate [cytosol] + D-mannose-6-phosphate [cytosol]
   Genes: KDHFCO_03855 or KDHFCO_05490

115. mannitol transport via PEP:Pyr PTS (rxn05617_c0)
   Phosphoenolpyruvate [cytosol] + D-Mannitol [extracellular space] → Pyruvate [cytosol] + D-mannitol-1-phosphate [cytosol]
   Genes: KDHFCO_00140 or KDHFCO_08140

116. manganese transport in via proton antiport (rxn05618_c0), EC 2.A.55.-.-
   2 H+ [cytosol] + Mn2+ [extracellular space] ⇌ Mn2+ [cytosol] + 2 H+ [extracellular space]
   Genes: KDHFCO_01715 or KDHFCO_07755 or KDHFCO_12885

117. Na(+)-transporting ATPase (rxn05622_c0), EC 3.6.3.7, 7.2.2.1, 7.2.2.3
   H2O [cytosol] + ATP [cytosol] + Na+ [cytosol] → Phosphate [cytosol] + H+ [cytosol] + ADP [cytosol] + Na+ [extracellular space]
   Genes: KDHFCO_03370 or KDHFCO_03415 or KDHFCO_05700 or KDHFCO_10065 or KDHFCO_10075 or KDHFCO_13220

118. propionate transp or t in via proton symp or t (rxn05634_c0), EC 2.A.20.-.-
   H+ [extracellular space] + Propionate [extracellular space] ⇌ H+ [cytosol] + Propionate [cytosol]
   Genes: KDHFCO_02805 or KDHFCO_12835

119. Na+/Propionate symporter (periplasm) (rxn09171_c0)
   Na+ [extracellular space] + Propionate [extracellular space] ⇌ Na+ [cytosol] + Propionate [cytosol]
   Genes: KDHFCO_02805 or KDHFCO_12835

120. riboflavin transport in via proton symport (rxn05645_c0)
   H+ [extracellular space] + Riboflavin [extracellular space] → H+ [cytosol] + Riboflavin [cytosol]
   Genes: KDHFCO_06225

121. L-rhamnose transport via proton symport (rxn05646_c0)
   H+ [extracellular space] + L-Rhamnose [extracellular space] ⇌ H+ [cytosol] + L-Rhamnose [cytosol]
   Genes: KDHFCO_01940

122. salicin transport via PEP:Pyr PTS (rxn05647_c0)
   Phosphoenolpyruvate [cytosol] + Salicin [extracellular space] → Pyruvate [cytosol] + Salicin-6P [cytosol]
   Genes: KDHFCO_05490

123. D-serine transport via proton symport (rxn05649_c0), EC 2.A.3.1.-
   H+ [extracellular space] + D-Serine [extracellular space] ⇌ H+ [cytosol] + D-Serine [cytosol]
   Genes: KDHFCO_01980 or KDHFCO_01985 or KDHFCO_10415 or KDHFCO_12885

124. sucrose transport via PEP:Pyr PTS (rxn05655_c0)
   Phosphoenolpyruvate [cytosol] + Sucrose [extracellular space] → Pyruvate [cytosol] + 6-Phosphosucrose [cytosol]
   Genes: KDHFCO_05490 or KDHFCO_07445

125. L-tryptophan transport in via proton symport (rxn05663_c0), EC 2.A.3.1.-
   H+ [extracellular space] + L-Tryptophan [extracellular space] ⇌ H+ [cytosol] + L-Tryptophan [cytosol]
   Genes: KDHFCO_01985 or KDHFCO_10415 or KDHFCO_12885

126. Xanthosine transport via proton symport (rxn05680_c0)
   H+ [extracellular space] + Xanthosine [extracellular space] ⇌ H+ [cytosol] + Xanthosine [cytosol]
   Genes: KDHFCO_05885

127. Butyrate transport via proton symport, reversible (rxn05683_c0)
   H+ [extracellular space] + Butyrate [extracellular space] ⇌ H+ [cytosol] + Butyrate [cytosol]
   Genes: KDHFCO_12835

128. Adonitol transport in via proton symport (rxn05685_c0)
   H+ [extracellular space] + Ribitol [extracellular space] ⇌ H+ [cytosol] + Ribitol [cytosol]
   Genes: KDHFCO_03845

129. L-fucose transport via proton symport (rxn05691_c0)
   H+ [extracellular space] + L-Fucose [extracellular space] ⇌ H+ [cytosol] + L-Fucose [cytosol]
   Genes: KDHFCO_02320

130. L-alanine transport via ABC system (periplasm) (rxn08097_c0), EC 3.6.3.22
   H2O [cytosol] + ATP [cytosol] + L-Alanine [extracellular space] → Phosphate [cytosol] + H+ [cytosol] + ADP [cytosol] + L-Alanine [cytosol]
   Genes: KDHFCO_01940 or KDHFCO_03705 or KDHFCO_05505 or KDHFCO_10045 or KDHFCO_10265

131. arsenite efflux via ATP hydrolysis (periplasm) (rxn08163_c0), EC 3.6.3.16, 7.3.2.h
   H2O [cytosol] + ATP [cytosol] + Arsenite [cytosol] → Phosphate [cytosol] + H+ [cytosol] + ADP [cytosol] + Arsenite [extracellular space]

132. Chloride/proton antiport (rxn08233_c0)
   H+ [cytosol] + 2 Cl- [extracellular space] ⇌ H+ [extracellular space] + 2 Cl- [cytosol]
   Genes: KDHFCO_00710 or KDHFCO_01305 or KDHFCO_04480 or KDHFCO_05320 or KDHFCO_06310

133. deoxyguanosine transport in via proton symport (periplasm) (rxn08323_c0)
   H+ [extracellular space] + Deoxyguanosine [extracellular space] ⇌ H+ [cytosol] + Deoxyguanosine [cytosol]
   Genes: KDHFCO_05885

134. D-lactate transport via proton symport (periplasm) (rxn08350_c0)
   H+ [extracellular space] + D-Lactate [extracellular space] ⇌ H+ [cytosol] + D-Lactate [cytosol]
   Genes: KDHFCO_05755 or KDHFCO_08490 or KDHFCO_12075

135. transport of d-lactate [extraorganism-cytosol](secondary symport) (rxn12366_c0)
   H+ [extracellular space] + D-Lactate [periplasm] ⇌ H+ [cytosol] + D-Lactate [cytosol]
   Genes: KDHFCO_05755 or KDHFCO_08490 or KDHFCO_12075

136. deoxyuridine transport in via proton symport (periplasm) (rxn08376_c0)
   H+ [extracellular space] + Deoxyuridine [extracellular space] ⇌ H+ [cytosol] + Deoxyuridine [cytosol]
   Genes: KDHFCO_04480

137. transport of deoxyuridine [extraorganism-cytosol](secondary symport) (rxn12418_c0)
   H+ [extracellular space] + Deoxyuridine [periplasm] ⇌ H+ [cytosol] + Deoxyuridine [cytosol]
   Genes: KDHFCO_04480

138. Fructose transport via PEP:Pyr PTS (f6p generating) (periplasm) (rxn08535_c0)
   Phosphoenolpyruvate [cytosol] + D-Fructose [extracellular space] → Pyruvate [cytosol] + D-fructose-6-phosphate [cytosol]
   Genes: KDHFCO_00140 or KDHFCO_00670 or KDHFCO_03845 or KDHFCO_03855 or KDHFCO_05490 or KDHFCO_08140

139. hydrogen transport via diffusion (extracellular to periplasm) (rxn08691_c0)
   H2 [cytosol] ⇌ H2 [extracellular space]
   Genes: KDHFCO_02245

140. Mercury (Hg+2) ABC transporter (periplasm) (rxn08715_c0)
   H2O [cytosol] + ATP [cytosol] + Hg2+ [cytosol] → Phosphate [cytosol] + H+ [cytosol] + ADP [cytosol] + Hg2+ [extracellular space]
   Genes: KDHFCO_03680

141. L-idonate transport via proton symport, reversible (periplasm) (rxn08742_c0), EC 3.6.3.-
   H+ [extracellular space] + L-Idonate [extracellular space] ⇌ H+ [cytosol] + L-Idonate [cytosol]
   Genes: KDHFCO_12835

142. K(+)-importing ATPase (rxn08762_c0), EC 3.6.3.10, 3.6.3.12, 7.2.2.d
   H2O [cytosol] + ATP [cytosol] + K+ [extracellular space] → Phosphate [cytosol] + H+ [cytosol] + ADP [cytosol] + K+ [cytosol]
   Genes: KDHFCO_05700 or KDHFCO_13220

143. maltotetraose transport via ABC system (periplasm) (rxn08877_c0), EC 3.6.3.18, 7.5.2.1
   H2O [cytosol] + ATP [cytosol] + Maltotetraose [extracellular space] → Phosphate [cytosol] + H+ [cytosol] + ADP [cytosol] + Maltotetraose [cytosol]
   Genes: KDHFCO_02320

144. Mg2+-importing ATPase (rxn08924_c0), EC 3.6.3.2, 7.2.2.m
   H2O [cytosol] + ATP [cytosol] + Mg [extracellular space] → Phosphate [cytosol] + H+ [cytosol] + ADP [cytosol] + Mg [cytosol]
   Genes: KDHFCO_05700 or KDHFCO_06380

145. maltose transport in via proton symport (rxn09673_c0)
   Maltose [extracellular space] + H+ [extracellular space] ⇌ H+ [cytosol] + Maltose [cytosol]
   Genes: KDHFCO_02320 or KDHFCO_06960 or KDHFCO_07605

146. S-adenosylmethionine permease SAM3 (rxn09696_c0)
   H+ [extracellular space] + S-Adenosyl-L-methionine [extracellular space] ⇌ H+ [cytosol] + S-Adenosyl-L-methionine [cytosol]
   Genes: KDHFCO_12885

147. S-Adenosyl-L-methionine:uroporphyrin-III C-methyltransferase (rxn02287_c0), EC 2.1.1.107
   2 S-Adenosyl-L-methionine + UroporphyrinogenIII ⇌ H+ + 2 S-Adenosyl-homocysteine + Precorrin 2  (cytosol)

148. sirohydrochlorin dehydrogenase (rxn13395_c0)
   NADP + Precorrin 2 ⇌ 2 H+ + NADPH + Sirohydrochlorin  (cytosol)

149. sirohydrochlorin ferrochelatase (rxn12221_c0)
   Fe2+ + Sirohydrochlorin ⇌ 2 H+ + Siroheme  (cytosol)

150. coproporphyrinogen-III:S-adenosyl-L-methionine oxidoreductase(decarboxylating) (rxn04704_c0), EC 1.3.98.3, 1.3.99.22
   2 S-Adenosyl-L-methionine + CoproporphyrinogenIII → 2 CO2 + 2 L-Methionine + 2 5'-Deoxyadenosine + ProtoporphyrinogenIX  (cytosol)

151. L-methionine transport out via proton antiport (rxn05615_c0)
   L-Methionine [cytosol] + H+ [extracellular space] → H+ [cytosol] + L-Methionine [extracellular space]
   Genes: KDHFCO_02035 or KDHFCO_12885

152. nonpolar-amino-acid-transporting ATPase (rxn05219_c0), EC 3.6.3.22
   H2O [cytosol] + ATP [cytosol] + L-Methionine [extracellular space] → Phosphate [cytosol] + H+ [cytosol] + ADP [cytosol] + L-Methionine [cytosol]
   Genes: KDHFCO_01805

153. L-methionine reversible transport via proton symport (rxn09672_c0)
   H+ [extracellular space] + L-Methionine [extracellular space] ⇌ H+ [cytosol] + L-Methionine [cytosol]
   Genes: KDHFCO_02035 or KDHFCO_12885

154. protoporphyrinogen oxidase (anaerobic) (rxn09180_c0), EC 1.3.3.4
   3 Fumarate + ProtoporphyrinogenIX → 3 Succinate + Protoporphyrin  (cytosol)

155. Transport of succinate, extracellular (rxn05654_c0), EC 2.A.56.-.-
   2 H+ [extracellular space] + Succinate [extracellular space] ⇌ 2 H+ [cytosol] + Succinate [cytosol]
   Genes: KDHFCO_00340

156. succinate transport out via proton antiport (periplasm) (rxn09270_c0)
   Succinate [cytosol] + H+ [extracellular space] → H+ [cytosol] + Succinate [extracellular space]
   Genes: KDHFCO_00340